One subsystem of blankName (saracardoso/Metabolic_Models), a genome-scale metabolic model of Homo sapiens: 67 reactions and 17 genes.

reaction | equation | compartment | EC | gene rule | PMID
MAR00156 | AMP + butyryl-CoA + PPi <-> ATP + butyrate + CoA | cytosol | 6.2.1.2 | ACSM3 or ACSM2B or ACSM1 or ACSM5 or ACSM2A or ACSM4 | -
MAR00165 | AMP + pentanoyl-CoA + PPi <-> ATP + CoA + valeric acid | cytosol | 6.2.1.2 | ACSM3 or ACSM2B or ACSM1 or ACSM5 or ACSM2A or ACSM4 | -
MAR00168 | AMP + hexanoyl-CoA + PPi <-> ATP + CoA + hexanoic acid | cytosol | 6.2.1.2 | ACSM3 or ACSM2B or ACSM1 or ACSM5 or ACSM2A or ACSM4 | -
MAR00171 | AMP + heptanoyl-CoA + PPi -> ATP + CoA + heptylic acid | cytosol | 6.2.1.2 | ACSM3 or ACSM2B or ACSM1 or ACSM5 or ACSM2A or ACSM4 | - Closed in the default model.
MAR00174 | AMP + octanoyl-CoA + PPi <-> ATP + CoA + octanoic acid | cytosol | 6.2.1.2 | ACSM3 or ACSM2B or ACSM1 or ACSM5 or ACSM2A or ACSM4 | -
MAR00177 | AMP + nonanoyl-CoA + PPi -> ATP + CoA + nonanoic acid | cytosol | 6.2.1.2 | ACSM3 or ACSM2B or ACSM1 or ACSM5 or ACSM2A or ACSM4 | - Closed in the default model.
MAR00180 | AMP + decanoyl-CoA + PPi <-> ATP + CoA + decanoic acid | cytosol | 6.2.1.2 | ACSM3 or ACSM2B or ACSM1 or ACSM5 or ACSM2A or ACSM4 | -
MAR00184 | AMP + PPi + undecanoyl-CoA -> ATP + CoA + undecylic acid | cytosol | 6.2.1.2 | ACSM3 or ACSM2B or ACSM1 or ACSM5 or ACSM2A or ACSM4 | - Closed in the default model.
MAR00188 | AMP + lauroyl-CoA + PPi <-> ATP + CoA + lauric acid | cytosol | 6.2.1.3 | ACSL4 or ACSBG1 or ACSL3 or ACSBG2 or SLC27A2 or ACSL1 or ACSL6 or ACSL5 or MEIKIN | -
MAR00192 | AMP + PPi + tridecanoyl-CoA -> ATP + CoA + tridecylic acid | cytosol | 6.2.1.3 | ACSL4 or ACSBG1 or ACSL3 or ACSBG2 or SLC27A2 or ACSL1 or ACSL6 or ACSL5 or MEIKIN | - Closed in the default model.
MAR00196 | AMP + myristoyl-CoA + PPi -> ATP + CoA + myristic acid | cytosol | 6.2.1.3 | ACSL4 or ACSBG1 or ACSL3 or ACSBG2 or SLC27A2 or ACSL1 or ACSL6 or ACSL5 or MEIKIN | - Closed in the default model.
MAR00200 | (9E)-tetradecenoic acid + ATP + CoA -> (9E)-tetradecenoyl-CoA + AMP + PPi | cytosol | 6.2.1.3 | ACSL4 or ACSBG1 or ACSL3 or ACSBG2 or SLC27A2 or ACSL1 or ACSL6 or ACSL5 or MEIKIN | - Closed in the default model.
MAR00204 | (7Z)-tetradecenoic acid + ATP + CoA -> (7Z)-tetradecenoyl-CoA + AMP + PPi | cytosol | 6.2.1.3 | ACSL4 or ACSBG1 or ACSL3 or ACSBG2 or SLC27A2 or ACSL1 or ACSL6 or ACSL5 or MEIKIN | - Closed in the default model.
MAR00209 | 5-tetradecenoyl-CoA + AMP + PPi <-> ATP + CoA + physeteric acid | cytosol | 6.2.1.3 | ACSL4 or ACSBG1 or ACSL3 or ACSBG2 or SLC27A2 or ACSL1 or ACSL6 or ACSL5 or MEIKIN | -
MAR00213 | AMP + pentadecanoyl-CoA + PPi <-> ATP + CoA + pentadecylic acid | cytosol | 6.2.1.3 | ACSL4 or ACSBG1 or ACSL3 or ACSBG2 or SLC27A2 or ACSL1 or ACSL6 or ACSL5 or MEIKIN | -
MAR00217 | AMP + palmitoyl-CoA + PPi <-> ATP + CoA + palmitate | cytosol | 6.2.1.3 | ACSL4 or ACSBG1 or ACSL3 or ACSBG2 or SLC27A2 or ACSL1 or ACSL6 or ACSL5 or MEIKIN | 8584017, 10548543, 17379924, 17681178, 10548543
MAR00226 | AMP + palmitoleoyl-CoA + PPi <-> ATP + CoA + palmitolate | cytosol | 6.2.1.3 | ACSL4 or ACSBG1 or ACSL3 or ACSBG2 or SLC27A2 or ACSL1 or ACSL6 or ACSL5 or MEIKIN | 8584017, 9784915, 10479480
MAR00233 | 7-hexadecenoyl-CoA + AMP + PPi -> 7-palmitoleic acid + ATP + CoA | cytosol | 6.2.1.3 | ACSL4 or ACSBG1 or ACSL3 or ACSBG2 or SLC27A2 or ACSL1 or ACSL6 or ACSL5 or MEIKIN | - Closed in the default model.
MAR00237 | AMP + heptadecanoyl-CoA + PPi <-> ATP + CoA + margaric acid | cytosol | 6.2.1.3 | ACSL4 or ACSBG1 or ACSL3 or ACSBG2 or SLC27A2 or ACSL1 or ACSL6 or ACSL5 or MEIKIN | -
MAR00241 | (10Z)-heptadecenoic acid + ATP + CoA -> (10Z)-heptadecenoyl-CoA + AMP + PPi | cytosol | 6.2.1.3 | ACSL4 or ACSBG1 or ACSL3 or ACSBG2 or SLC27A2 or ACSL1 or ACSL6 or ACSL5 or MEIKIN | - Closed in the default model.
MAR00245 | 9-heptadecenoyl-CoA + AMP + PPi -> 9-heptadecylenic acid + ATP + CoA | cytosol | 6.2.1.3 | ACSL4 or ACSBG1 or ACSL3 or ACSBG2 or SLC27A2 or ACSL1 or ACSL6 or ACSL5 or MEIKIN | - Closed in the default model.
MAR00249 | AMP + PPi + stearoyl-CoA -> ATP + CoA + stearate | cytosol | 6.2.1.3 | ACSL4 or ACSBG1 or ACOT2 or ACSL3 or ACSBG2 or SLC27A2 or ACSL1 or ACSL6 or ACOT4 or ACSL5 or MEIKIN | 8584017 Closed in the default model.
MAR00255 | (13Z)-octadecenoic acid + ATP + CoA -> (13Z)-octadecenoyl-CoA + AMP + PPi | cytosol | 6.2.1.3 | ACSL4 or ACSBG1 or ACSL3 or ACSBG2 or SLC27A2 or ACSL1 or ACSL6 or ACSL5 or MEIKIN | - Closed in the default model.
MAR00271 | (13Z)-octadecenoyl-CoA + AMP + PPi -> (7Z)-octadecenoic acid + ATP + CoA | cytosol | 6.2.1.3 | ACSL4 or ACSBG1 or ACSL3 or ACSBG2 or SLC27A2 or ACSL1 or ACSL6 or ACSL5 or MEIKIN | - Closed in the default model.
MAR00259 | AMP + cis-vaccenoyl-CoA + PPi <-> ATP + cis-vaccenic acid + CoA | cytosol | 6.2.1.3 | ACSL4 or ACSBG1 or ACSL3 or ACSBG2 or SLC27A2 or ACSL1 or ACSL6 or ACSL5 or MEIKIN | -
MAR00263 | ATP + CoA + oleate -> AMP + oleoyl-CoA + PPi | cytosol | 6.2.1.3 | ACSL4 or ACSBG1 or ACSL3 or ACSBG2 or SLC27A2 or ACSL1 or ACSL6 or ACSL5 or MEIKIN | 8584017 Closed in the default model.
MAR00267 | (9E)-octadecenoyl-CoA + AMP + PPi -> ATP + CoA + elaidate | cytosol | 6.2.1.3 | ACSL4 or ACSBG1 or ACSL3 or ACSBG2 or SLC27A2 or ACSL1 or ACSL6 or ACSL5 or MEIKIN | - Closed in the default model.
MAR00275 | (6Z,9Z)-octadecadienoic acid + ATP + CoA -> (6Z,9Z)-octadecadienoyl-CoA + AMP + PPi | cytosol | 6.2.1.3 | ACSL4 or ACSBG1 or ACSL3 or ACSBG2 or SLC27A2 or ACSL1 or ACSL6 or ACSL5 or MEIKIN | - Closed in the default model.
MAR00279 | AMP + nonadecanoyl-CoA + PPi -> ATP + CoA + nonadecylic acid | cytosol | 6.2.1.3 | ACSL4 or ACSBG1 or ACSL3 or ACSBG2 or SLC27A2 or ACSL1 or ACSL6 or ACSL5 or MEIKIN | - Closed in the default model.
MAR00283 | AMP + eicosanoyl-CoA + PPi <-> ATP + CoA + eicosanoate | cytosol | 6.2.1.3 | ACSL4 or ACSBG1 or ACSL3 or ACSBG2 or SLC27A2 or ACSL1 or ACSL6 or ACSL5 or MEIKIN | -
MAR00289 | (13Z)-eicosenoic acid + ATP + CoA <-> (13Z)-eicosenoyl-CoA + AMP + PPi | cytosol | 6.2.1.3 | ACSL4 or ACSBG1 or ACSL3 or ACSBG2 or SLC27A2 or ACSL1 or ACSL6 or ACSL5 or MEIKIN | -
MAR00293 | (11Z)-eicosenoyl-CoA + AMP + PPi <-> ATP + cis-gondoic acid + CoA | cytosol | 6.2.1.3 | ACSL4 or ACSBG1 or ACSL3 or ACSBG2 or SLC27A2 or ACSL1 or ACSL6 or ACSL5 or MEIKIN | -
MAR00297 | 9-eicosenoic acid + ATP + CoA <-> 9-eicosenoyl-CoA + AMP + PPi | cytosol | 6.2.1.3 | ACSL4 or ACSBG1 or ACSL3 or ACSBG2 or SLC27A2 or ACSL1 or ACSL6 or ACSL5 or MEIKIN | -
MAR00301 | (8Z,11Z)-eicosadienoyl-CoA + AMP + PPi -> 8,11-eicosadienoic acid + ATP + CoA | cytosol | 6.2.1.3 | ACSL4 or ACSBG1 or ACSL3 or ACSBG2 or SLC27A2 or ACSL1 or ACSL6 or ACSL5 or MEIKIN | - Closed in the default model.
MAR00305 | (5Z,8Z,11Z)-eicosatrienoyl-CoA + AMP + PPi <-> ATP + CoA + mead acid | cytosol | 6.2.1.3 | ACSL4 or ACSBG1 or ACSL3 or ACSBG2 or SLC27A2 or ACSL1 or ACSL6 or ACSL5 or MEIKIN | -
MAR00309 | AMP + heneicosanoyl-CoA + PPi <-> ATP + CoA + henicosanoic acid | cytosol | 6.2.1.3 | ACSL4 or ACSBG1 or ACSL3 or ACSBG2 or SLC27A2 or ACSL1 or ACSL6 or ACSL5 or MEIKIN | -
MAR00313 | AMP + docosanoyl-CoA + PPi <-> ATP + behenic acid + CoA | cytosol | 6.2.1.3 | ACSL4 or ACSBG1 or ACSL3 or ACSBG2 or SLC27A2 or ACSL1 or ACSL6 or ACSL5 or MEIKIN | -
MAR00319 | (13Z)-docosenoyl-CoA + AMP + PPi <-> ATP + cis-erucic acid + CoA | cytosol | 6.2.1.3 | ACSL4 or ACSBG1 or ACSL3 or ACSBG2 or SLC27A2 or ACSL1 or ACSL6 or ACSL5 or MEIKIN | -
MAR00323 | (11Z)-docosenoyl-CoA + AMP + PPi <-> ATP + cis-cetoleic acid + CoA | cytosol | 6.2.1.3 | ACSL4 or ACSBG1 or ACSL3 or ACSBG2 or SLC27A2 or ACSL1 or ACSL6 or ACSL5 or MEIKIN | -
MAR00327 | AMP + PPi + tricosanoyl-CoA <-> ATP + CoA + tricosanoic acid | cytosol | 6.2.1.3 | ACSL4 or ACSBG1 or ACSL3 or ACSBG2 or SLC27A2 or ACSL1 or ACSL6 or ACSL5 or MEIKIN | -
MAR00331 | AMP + PPi + tetracosanoyl-CoA <-> ATP + CoA + lignocerate | cytosol | 6.2.1.3 | ACSL4 or ACSBG1 or ACSL3 or ACSBG2 or SLC27A2 or ACSL1 or ACSL6 or ACSL5 or MEIKIN | -
MAR00337 | (15Z)-tetracosenoyl-CoA + AMP + PPi <-> ATP + CoA + nervonic acid | cytosol | 6.2.1.3 | ACSL4 or ACSBG1 or ACSL3 or ACSBG2 or SLC27A2 or ACSL1 or ACSL6 or ACSL5 or MEIKIN | -
MAR00341 | AMP + hexacosanoyl-CoA + PPi <-> ATP + cerotic acid + CoA | cytosol | 6.2.1.3 | ACSL4 or ACSBG1 or ACSL3 or ACSBG2 or SLC27A2 or ACSL1 or ACSL6 or ACSL5 or MEIKIN | -
MAR00345 | AMP + hexacosenoyl-CoA + PPi -> ATP + CoA + ximenic acid | cytosol | 6.2.1.3 | ACSL4 or ACSBG1 or ACSL3 or ACSBG2 or SLC27A2 or ACSL1 or ACSL6 or ACSL5 or MEIKIN | - Closed in the default model.
MAR00349 | AMP + linolenoyl-CoA + PPi <-> ATP + CoA + linolenate | cytosol | 6.2.1.3 | ACSL4 or ACSBG1 or ACSL3 or ACSBG2 or SLC27A2 or ACSL1 or ACSL6 or ACSL5 or MEIKIN | -
MAR00353 | (6Z,9Z,12Z,15Z)-octadecatetraenoyl-CoA + AMP + PPi <-> ATP + CoA + stearidonic acid | cytosol | 6.2.1.3 | ACSL4 or ACSBG1 or ACSL3 or ACSBG2 or SLC27A2 or ACSL1 or ACSL6 or ACSL5 or MEIKIN | -
MAR00357 | (8Z,11Z,14Z,17Z)-eicosatetraenoyl-CoA + AMP + PPi <-> ATP + CoA + omega-3-arachidonic acid | cytosol | 6.2.1.3 | ACSL4 or ACSBG1 or ACSL3 or ACSBG2 or SLC27A2 or ACSL1 or ACSL6 or ACSL5 or MEIKIN | -
MAR00361 | (5Z,8Z,11Z,14Z,17Z)-eicosapentaenoyl-CoA + AMP + PPi -> ATP + CoA + EPA | cytosol | 6.2.1.3 | ACSL4 or ACSBG1 or ACSL3 or ACSBG2 or SLC27A2 or ACSL1 or ACSL6 or ACSL5 or MEIKIN | 10479480, 9784915, 10479480, 9784915 Closed in the default model.
MAR00365 | (7Z,10Z,13Z,16Z,19Z)-docosapentaenoyl-CoA + AMP + PPi -> ATP + CoA + DPA | cytosol | 6.2.1.3 | ACSL4 or ACSBG1 or ACSL3 or ACSBG2 or SLC27A2 or ACSL1 or ACSL6 or ACSL5 or MEIKIN | - Closed in the default model.
MAR00369 | (9Z,12Z,15Z,18Z,21Z)-TPA + ATP + CoA -> (9Z,12Z,15Z,18Z,21Z)-tetracosapentaenoyl-CoA + AMP + PPi | cytosol | 6.2.1.3 | ACSL4 or ACSBG1 or ACSL3 or ACSBG2 or SLC27A2 or ACSL1 or ACSL6 or ACSL5 or MEIKIN | - Closed in the default model.
MAR00373 | (6Z,9Z,12Z,15Z,18Z,21Z)-THA + ATP + CoA -> (6Z,9Z,12Z,15Z,18Z,21Z)-tetracosahexaenoyl-CoA + AMP + PPi | cytosol | 6.2.1.3 | ACSL4 or ACSBG1 or ACSL3 or ACSBG2 or SLC27A2 or ACSL1 or ACSL6 or ACSL5 or MEIKIN | 9784915, 9784915 Closed in the default model.
MAR00377 | (4Z,7Z,10Z,13Z,16Z,19Z)-docosahexaenoyl-CoA + AMP + PPi <-> ATP + CoA + DHA | cytosol | 6.2.1.3 | ACSL4 or ACSBG1 or ACSL3 or ACSBG2 or SLC27A2 or ACSL1 or ACSL6 or ACSL5 or MEIKIN | -
MAR00381 | (11Z,14Z,17Z)-eicosatrienoic acid + ATP + CoA -> (11Z,14Z,17Z)-eicosatrienoyl-CoA + AMP + PPi | cytosol | 6.2.1.3 | ACSL4 or ACSBG1 or ACSL3 or ACSBG2 or SLC27A2 or ACSL1 or ACSL6 or ACSL5 or MEIKIN | - Closed in the default model.
MAR00385 | 13,16,19-docosatrienoic acid + ATP + CoA <-> 13,16,19-docosatrienoyl-CoA + AMP + PPi | cytosol | 6.2.1.3 | ACSL4 or ACSBG1 or ACSL3 or ACSBG2 or SLC27A2 or ACSL1 or ACSL6 or ACSL5 or MEIKIN | -
MAR00389 | 10,13,16,19-docosatetraenoic acid + ATP + CoA -> 10,13,16,19-docosatetraenoyl-CoA + AMP + PPi | cytosol | 6.2.1.3 | ACSL4 or ACSBG1 or ACSL3 or ACSBG2 or SLC27A2 or ACSL1 or ACSL6 or ACSL5 or MEIKIN | - Closed in the default model.
MAR00393 | 12,15,18,21-tetracosatetraenoic acid + ATP + CoA <-> 12,15,18,21-tetracosatetraenoyl-CoA + AMP + PPi | cytosol | 6.2.1.3 | ACSL4 or ACSBG1 or ACSL3 or ACSBG2 or SLC27A2 or ACSL1 or ACSL6 or ACSL5 or MEIKIN | -
MAR00397 | AMP + linoleoyl-CoA + PPi -> ATP + CoA + linoleate | cytosol | 6.2.1.3 | ACSL4 or ACSBG1 or ACSL3 or ACSBG2 or SLC27A2 or ACSL1 or ACSL6 or ACSL5 or MEIKIN | 8584017 Closed in the default model.
MAR00401 | AMP + gamma-linolenoyl-CoA + PPi <-> ATP + CoA + gamma-linolenate | cytosol | 6.2.1.3 | ACSL4 or ACSBG1 or ACSL3 or ACSBG2 or SLC27A2 or ACSL1 or ACSL6 or ACSL5 or MEIKIN | 8584017
MAR00405 | AMP + dihomo-gamma-linolenoyl-CoA + PPi <-> ATP + CoA + dihomo-gamma-linolenate | cytosol | 6.2.1.3 | ACSL4 or ACSBG1 or ACSL3 or ACSBG2 or SLC27A2 or ACSL1 or ACSL6 or ACSL5 or MEIKIN | -
MAR00409 | AMP + arachidonyl-CoA + PPi -> arachidonate + ATP + CoA | cytosol | 6.2.1.3 | ACSL4 or ACSBG1 or ACSL3 or ACSBG2 or SLC27A2 or ACSL1 or ACSL6 or ACSL5 or MEIKIN | 8584017, 12525535, 11889465 Closed in the default model.
MAR00413 | (7Z,10Z,13Z,16Z)-docosatetraenoyl-CoA + AMP + PPi <-> adrenic acid + ATP + CoA | cytosol | 6.2.1.3 | ACSL4 or ACSBG1 or ACSL3 or ACSBG2 or SLC27A2 or ACSL1 or ACSL6 or ACSL5 or MEIKIN | -
MAR00417 | (9Z,12Z,15Z,18Z)-TTA + ATP + CoA -> (9Z,12Z,15Z,18Z)-tetracosatetraenoyl-CoA + AMP + PPi | cytosol | 6.2.1.3 | ACSL4 or ACSBG1 or ACSL3 or ACSBG2 or SLC27A2 or ACSL1 or ACSL6 or ACSL5 or MEIKIN | - Closed in the default model.
MAR00421 | (6Z,9Z,12Z,15Z,18Z)-TPA + ATP + CoA -> (6Z,9Z,12Z,15Z,18Z)-tetracosapentaenoyl-CoA + AMP + PPi | cytosol | 6.2.1.3 | ACSL4 or ACSBG1 or ACSL3 or ACSBG2 or SLC27A2 or ACSL1 or ACSL6 or ACSL5 or MEIKIN | 10479480, 9784915, 10479480, 9784915 Closed in the default model.
MAR00425 | (4Z,7Z,10Z,13Z,16Z)-DPA + ATP + CoA -> (4Z,7Z,10Z,13Z,16Z)-docosapentaenoyl-CoA + AMP + PPi | cytosol | 6.2.1.3 | ACSL4 or ACSBG1 or ACSL3 or ACSBG2 or SLC27A2 or ACSL1 or ACSL6 or ACSL5 or MEIKIN | - Closed in the default model.
MAR00429 | (11Z,14Z)-eicosadienoic acid + ATP + CoA -> (11Z,14Z)-eicosadienoyl-CoA + AMP + PPi | cytosol | 6.2.1.3 | ACSL4 or ACSBG1 or ACSL3 or ACSBG2 or SLC27A2 or ACSL1 or ACSL6 or ACSL5 or MEIKIN | - Closed in the default model.
MAR00433 | (13Z,16Z)-docosadienoic acid + ATP + CoA <-> (13Z,16Z)-docosadienoyl-CoA + AMP + PPi | cytosol | 6.2.1.3 | ACSL4 or ACSBG1 or ACSL3 or ACSBG2 or SLC27A2 or ACSL1 or ACSL6 or ACSL5 or MEIKIN | -
MAR00437 | 10,13,16-docosatrienoyl-CoA + AMP + PPi <-> 10,13,16-docosatriynoic acid + ATP + CoA | cytosol | 6.2.1.3 | ACSL4 or ACSBG1 or ACSL3 or ACSBG2 or SLC27A2 or ACSL1 or ACSL6 or ACSL5 or MEIKIN | -

Subsystem: Fatty acid activation (cytosolic)